Pyrimidine catabolism in Klebsiella pneumoniae subsp pneumoniae 1084
Subsystem of AGORA2 Klebsiella pneumoniae subsp pneumoniae 1084, a genome-scale metabolic model of Klebsiella pneumoniae subsp pneumoniae 1084, version 2.01. It holds 18 reactions and 24 genes.
Reactions are grouped by the subsystem they have in other AGORA2 strains.

- 2-Deoxy-5-hydroxymethylcytidine-5-diphosphate + ATP ⇌ 2-Deoxy-5-hydroxymethylcytidine-5-triphosphate + ADP in the cytoplasm. ATP:2-deoxy-5-hydroxymethylcytidine-5-diphosphate phosphotransferase, encoded by WP_004144312.1.
- cytosine + H2O + H+ → Ammonium + uracil in the cytoplasm. Cytosine Deaminase (EC 3.5.4.1), encoded by WP_012737633.1 or A79E_RS18560 or A79E_RS11335 or WP_002920241.1 or A79E_RS01875.
- phosphate + Uridine ⇌ alpha-D-Ribose 1-phosphate + uracil in the cytoplasm. Pyrimidine-Nucleoside Phosphorylase (Uracil) (EC 2.4.2.2, 2.4.2.3), encoded by WP_002883419.1 or A79E_RS25025.
- dCTP + 2 H2O → dUMP + Ammonium + Diphosphate in the cytoplasm. dCTP aminohydrolase (dUMP-forming), encoded by A79E_RS07815 or WP_002912869.1.
- dUMP + H2O → Deoxyuridine + phosphate in the cytoplasm. 5-Nucleotidase (dUMP) (EC 3.1.3.5, 3.1.3.89), encoded by A79E_RS25495 or A79E_RS19625 or A79E_RS05105.
- 5,6-dihydrouracil + H2O → N-carbamoyl-beta-alaninate + H+ in the cytoplasm. Dihydropyrimidinase (5, 6-Dihydrouracil) (EC 3.5.2.2), encoded by A79E_RS07630 or A79E_RS13515 or A79E_RS08615.
- N-carbamoyl-beta-alaninate + H2O + 2 H+ → beta-alanine + CO2 + Ammonium in the cytoplasm. B-Ureidopropionase (EC 3.5.1.6), encoded by A79E_RS16860 or A79E_RS18900.
- 5,6-dihydrothymine + H2O → 3-Ureidoisobutyrate + H+ in the cytoplasm. Dihydropyrimidinase (Dihydrothymine) (EC 3.5.2.2), encoded by A79E_RS08615 or A79E_RS13515 or A79E_RS07630.
- 3-Ureidoisobutyrate + H2O + 2 H+ → D-3-Amino-isobutanoate + CO2 + Ammonium in the cytoplasm. Beta-Ureidopropionase (D-3-Amino-Isobutanoate Forming), encoded by A79E_RS16860 or A79E_RS18900.
- dUTP + H2O → dUMP + H+ + Diphosphate in the cytoplasm. DUTP Diphosphatase (EC 3.6.1.-, 3.6.1.23, 3.6.1.9), encoded by WP_004183502.1 or A79E_RS03400 or WP_004144532.1.
- 5-Methylcytosine + H2O + H+ → Ammonium + Thymine in the cytoplasm. 5-Methylcytosine aminohydrolase (EC 3.5.4.1), encoded by A79E_RS01875 or WP_002920241.1 or A79E_RS11335 or WP_012737633.1 or A79E_RS18560.
- phosphate + Thymidine ⇌ 2-Deoxy-D-ribose 1-phosphate + Thymine in the cytoplasm. Thymidine Phosphorylase (EC 2.4.2.2, 2.4.2.4), encoded by A79E_RS22125 or WP_002887787.1.
- H2O + UMP → phosphate + Uridine in the cytoplasm. 5-Nucleotidase (UMP) (EC 3.1.3.5), encoded by A79E_RS25495 or A79E_RS19625.
- dCMP + H2O → Deoxycytidine + phosphate in the cytoplasm. 5-Nucleotidase (dCMP) (EC 3.1.3.5, 3.1.3.89), encoded by A79E_RS25495 or A79E_RS19625.
- Deoxycytidine + H2O + H+ → Deoxyuridine + Ammonium in the cytoplasm. Deoxycytidine Deaminase (EC 3.5.4.5), encoded by A79E_RS07815 or WP_002912869.1 or A79E_RS19400.
- CMP + H2O → Cytidine + phosphate in the cytoplasm. 5-Nucleotidase (CMP) (EC 3.1.3.5, 3.1.3.91), encoded by A79E_RS25495 or A79E_RS19625.
- Cytidine + H2O + H+ → Ammonium + Uridine in the cytoplasm. Cytidine Deaminase (EC 3.5.4.5), encoded by A79E_RS07815 or WP_002912869.1 or A79E_RS19400.
- dTMP + H2O → phosphate + Thymidine in the cytoplasm. 5-Nucleotidase (dTMP) (EC 3.1.3.35, 3.1.3.5, 3.1.3.89), encoded by A79E_RS25495 or A79E_RS19625.